Lactobacillus salivarius strain KLA002 (Tjmoutinho/Lactobacillus): Propanoate metabolism
Organism: Ligilactobacillus salivarius
8 reactions and 10 genes.
The model file names no subsystems; reactions are grouped by the subsystem or pathway that their identifiers have in BiGG, VMH, KEGG or MetaCyc, so a group may be only a fragment of its pathway.

1. (S)-2-Methyl-3-oxopropanoyl-CoA:pyruvate carboxyltransferase (rxn00678_c), EC 2.1.3.1
   Pyruvate + D-methylmalonyl-CoA ⇌ Oxaloacetate + Propionyl-CoA  (cytosol)
   Genes: 1624__SBML_DOTTSBML_DOT__peg_._1262

2. Malonyl-CoA:pyruvate carboxytransferase (rxn00258_c), EC 2.1.3.1
   Pyruvate + Malonyl-CoA ⇌ Acetyl-CoA + Oxaloacetate  (cytosol)
   Genes: 1624__SBML_DOTTSBML_DOT__peg_._1262

3. propanoyl-CoA:formate C-propanoyltransferase (rxn04794_c), EC 2.3.1.-, 2.3.1.54
   CoA + 2-Oxobutyrate ⇌ Formate + Propionyl-CoA  (cytosol)
   Genes: 1624__SBML_DOTTSBML_DOT__peg_._1890

4. propanoyl-CoA:phosphate propanoyltransferase (rxn00670_c), EC 2.3.1.-, 2.3.1.222, 2.3.1.8
   Phosphate + Propionyl-CoA ⇌ CoA + Propionyl phosphate  (cytosol)
   Genes: 1624__SBML_DOTTSBML_DOT__peg_._334

5. ATP:propanoate phosphotransferase (rxn00985_c), EC 2.7.2.1, 2.7.2.15
   ATP + Propionate ⇌ ADP + Propionyl phosphate  (cytosol)
   Genes: 1624__SBML_DOTTSBML_DOT__peg_._1450 or 1624__SBML_DOTTSBML_DOT__peg_._865

6. 3-oxopropanoate:NADP+ oxidoreductase (CoA-malonylating) (rxn00532_c), EC 1.2.1.-, 1.2.1.18, 1.2.1.75
   NADP + CoA + 3-Oxopropanoate ⇌ NADPH + H+ + Malonyl-CoA  (cytosol)
   Genes: 1624__SBML_DOTTSBML_DOT__peg_._65

7. (S)-Methylmalonyl-CoA hydrolase (rxn01995_c), EC 3.1.2.17
   H2O + D-methylmalonyl-CoA ⇌ CoA + H+ + Methylmalonate  (cytosol)
   Genes: 1624__SBML_DOTTSBML_DOT__peg_._1289

8. 2-Hydroxybutyrate:NAD+ oxidoreductase (rxn00741_c), EC 1.1.1.27
   NAD + 2-Hydroxybutyrate ⇌ NADH + H+ + 2-Oxobutyrate  (cytosol)
   Genes: 1624__SBML_DOTTSBML_DOT__peg_._2125 or 1624__SBML_DOTTSBML_DOT__peg_._2202 or 1624__SBML_DOTTSBML_DOT__peg_._841

Genes: 1624__SBML_DOTTSBML_DOT__peg_._1262, 1624__SBML_DOTTSBML_DOT__peg_._1890, 1624__SBML_DOTTSBML_DOT__peg_._65, 1624__SBML_DOTTSBML_DOT__peg_._334, 1624__SBML_DOTTSBML_DOT__peg_._1450, 1624__SBML_DOTTSBML_DOT__peg_._865, 1624__SBML_DOTTSBML_DOT__peg_._1289, 1624__SBML_DOTTSBML_DOT__peg_._2125, 1624__SBML_DOTTSBML_DOT__peg_._2202, 1624__SBML_DOTTSBML_DOT__peg_._841